ubiquinol-9 biosynthesis (prokaryotic) in an organism or community that the file does not name
Subsystem of filtered-Reactions.tbl (DriesClose/Validation-PaRMMoSaHN), a genome-scale metabolic model of an organism or community that the file does not name. It holds 4 reactions and 1 gene.

1. rxn03391 (rxn03391_c0), EC 2.1.1.201
   S-Adenosyl-L-methionine + 2-Hexaprenyl-6-methoxy-1,4-benzoquinone → H+ + S-Adenosyl-homocysteine + 2-Hexaprenyl-3-methyl-6-methoxy-1,4-benzoquinone  (cytosol)
   Genes: KDHFCO_03975

2. rxn03397_c0, EC 2.1.1.201
   S-Adenosyl-L-methionine + 2-Octaprenyl-6-methoxy-1,4-benzoquinone → H+ + S-Adenosyl-homocysteine + 2-Octaprenyl-3-methyl-6-methoxy-1,4-benzoquinone  (cytosol)
   Genes: KDHFCO_03975

3. 2-Octaprenyl-6-methoxy-benzoquinol methylase (rxn09039_c0), EC 2.1.1.201
   S-Adenosyl-L-methionine + 2-Octaprenyl-6-methoxy-1,4-benzoquinol → H+ + S-Adenosyl-homocysteine + 2-Octaprenyl3-methyl-6-methoxy- 1,4-benzoquinol  (cytosol)
   Genes: KDHFCO_03975

4. R08774 (rxn15783_c0), EC 2.1.1.201
   S-Adenosyl-L-methionine + 2-Polyprenyl-6-methoxy-1,4-benzoquinone → H+ + S-Adenosyl-homocysteine + 2-Polyprenyl-3-methyl-6-methoxy-1,4-benzoquinone  (cytosol)
   Genes: KDHFCO_03975